Pyrimidine metabolism in Segniliparus rugosus ATCC BAA-974
Subsystem of 679197.3 (emmamglass/ProbioticsAndWomensHealth), a genome-scale metabolic model of Segniliparus rugosus ATCC BAA-974. It holds 64 reactions and 52 genes.
The model file names no subsystems; reactions are grouped by the subsystem or pathway that their identifiers have in BiGG, VMH, KEGG or MetaCyc, so a group may be only a fragment of its pathway.
Identifiers like rpod:E0E05_14695 are KEGG genes, often of other species, which seem to stand in for this genome's matching genes.

1. 5'-Nucleotidase (Dcmp), EC 3.1.3.-, 3.1.3.5
   dCMP + H2O → Deoxycytidine + Phosphate  (cytosol)
   Genes: rpod:E0E05_14695 or ibu:IB211_02953c or bana:BARAN1_0251 or sen:SACE_4720

2. Deoxycytidine aminohydrolase, EC 3.5.4.14, 3.5.4.5
   H2O + H+ + Deoxycytidine ⇌ NH3 + Deoxyuridine  (cytosol)
   Genes: srt:Srot_2153

3. deoxyuridine:orthophosphate 2-deoxy-D-ribosyltransferase, EC 2.4.2.1, 2.4.2.23, 2.4.2.3
   Phosphate + Deoxyuridine ⇌ Uracil + deoxyribose-1-phosphate  (cytosol)
   Genes: srt:Srot_2668 or srt:Srot_2152

4. UMP diphosphorylase, EC 2.4.2.9
   Uracil + PRPP → PPi + H+ + UMP  (cytosol)
   Genes: srt:Srot_2971 or srt:Srot_2317

5. Rxnqt-4150, EC 3.1.3.5
   UMP + H2O → Uridine + Phosphate  (cytosol)
   Genes: rpod:E0E05_14695 or ibu:IB211_02953c or bana:BARAN1_0251 or sen:SACE_4720

6. Cytidine Deaminase, EC 3.5.4.5
   H2O + H+ + Cytidine ⇌ NH3 + Uridine  (cytosol)
   Genes: srt:Srot_2153

7. ITP:uridine 5'-phosphotransferase, EC 2.7.1.48
   ITP + Uridine ⇌ H+ + IDP + UMP  (cytosol)
   Genes: brr:C1N80_08300

8. ITP:cytidine 5'-phosphotransferase, EC 2.7.1.48
   ITP + Cytidine ⇌ CMP + H+ + IDP  (cytosol)
   Genes: brr:C1N80_08300

9. Ump Kinase, EC 2.7.4.14, 2.7.4.22, 2.7.4.4
   ATP + H+ + UMP ⇌ ADP + UDP  (cytosol)
   Genes: srt:Srot_1299 or srt:Srot_2664

10. dUTP:uridine 5'-phosphotransferase, EC 2.7.1.48
   Uridine + dUTP ⇌ H+ + UMP + dUDP  (cytosol)
   Genes: brr:C1N80_08300

11. dGTP:uridine 5'-phosphotransferase, EC 2.7.1.48
   dGTP + Uridine ⇌ H+ + UMP + dGDP  (cytosol)
   Genes: brr:C1N80_08300

12. GTP:uridine 5'-phosphotransferase, EC 2.7.1.48
   GTP + Uridine ⇌ GDP + H+ + UMP  (cytosol)
   Genes: brr:C1N80_08300

13. UTP:uridine 5'-phosphotransferase, EC 2.7.1.48
   UTP + Uridine ⇌ UDP + H+ + UMP  (cytosol)
   Genes: brr:C1N80_08300

14. dCTP:uridine 5'-phosphotransferase, EC 2.7.1.48
   Uridine + dCTP ⇌ H+ + UMP + dCDP  (cytosol)
   Genes: brr:C1N80_08300

15. dTTP:uridine 5'-phosphotransferase, EC 2.7.1.48
   Uridine + TTP ⇌ H+ + UMP + dTDP  (cytosol)
   Genes: brr:C1N80_08300

16. ATP:uridine 5'-phosphotransferase, EC 2.7.1.48
   ATP + Uridine ⇌ ADP + H+ + UMP  (cytosol)
   Genes: brr:C1N80_08300

17. dATP:uridine 5'-phosphotransferase, EC 2.7.1.48
   dATP + Uridine ⇌ H+ + UMP + dADP  (cytosol)
   Genes: brr:C1N80_08300

18. dATP:cytidine 5'-phosphotransferase, EC 2.7.1.48
   dATP + Cytidine ⇌ CMP + H+ + dADP  (cytosol)
   Genes: brr:C1N80_08300

19. Thymidylate Kinase, EC 2.7.4.12, 2.7.4.13, 2.7.4.9
   dTMP + ATP + H+ ⇌ dTDP + ADP  (cytosol)
   Genes: nml:Namu_0740 or srt:Srot_2216

20. dTTP:cytidine 5'-phosphotransferase, EC 2.7.1.48
   TTP + Cytidine ⇌ CMP + H+ + dTDP  (cytosol)
   Genes: brr:C1N80_08300

21. Dtdp Phosphotransferase, EC 2.7.4.6
   ATP + dTDP ⇌ ADP + TTP  (cytosol)
   Genes: srt:Srot_1757

22. 2'-Deoxycytidine diphosphate:oxidized-thioredoxin 2'-oxidoreductase, EC 1.17.4.1
   CDP + trdrd ⇌ dCDP + H2O + trdox  (cytosol)
   Genes: pzi:CWO85_01355 or srt:Srot_1286 or srt:Srot_1287 or mkr:MKOR_38700

23. Cytidylate Kinase, EC 2.7.4.14, 2.7.4.25
   ATP + H+ + dCMP ⇌ ADP + dCDP  (cytosol)
   Genes: srt:Srot_1299

24. dCTP:cytidine 5'-phosphotransferase, EC 2.7.1.48
   dCTP + Cytidine ⇌ CMP + H+ + dCDP  (cytosol)
   Genes: brr:C1N80_08300

25. Dcdp Phosphotransferase, EC 2.7.4.6
   ATP + dCDP ⇌ ADP + dCTP  (cytosol)
   Genes: srt:Srot_1757

26. Dctp Deaminase, EC 3.5.4.13
   H2O + H+ + dCTP ⇌ NH3 + dUTP  (cytosol)
   Genes: srt:Srot_1225

27. Dutp Pyrophosphatase, EC 3.6.1.19, 3.6.1.23
   dUTP + H2O → PPi + 2 H+ + dUMP  (cytosol)
   Genes: cst:CLOST_0588 or srt:Srot_0967 or srt:Srot_1534

28. ATP:dUMP phosphotransferase, EC 2.7.4.4, 2.7.4.9
   dUMP + ATP + H+ ⇌ dUDP + ADP  (cytosol)
   Genes: nml:Namu_0740 or srt:Srot_2216

29. 2'-Deoxyuridine 5'-diphosphate:oxidized-thioredoxin, EC 1.17.4.1
   UDP + trdrd ⇌ H2O + dUDP + trdox  (cytosol)
   Genes: pzi:CWO85_01355 or srt:Srot_1286 or srt:Srot_1287 or mkr:MKOR_38700

30. dUTP:cytidine 5'-phosphotransferase, EC 2.7.1.48
   dUTP + Cytidine ⇌ CMP + H+ + dUDP  (cytosol)
   Genes: brr:C1N80_08300

31. Dudp Phosphotransferase, EC 2.7.4.6
   ATP + dUDP ⇌ ADP + dUTP  (cytosol)
   Genes: srt:Srot_1757

32. Thioredoxin Reductase (Nadph), EC 1.6.4.5, 1.8.1.9
   NADPH + H+ + trdox ⇌ NADP + trdrd  (cytosol)
   Genes: mphl:MPHLCCUG_02876 or srt:Srot_0014 or muc:MuYL_3037 or mhad:B586_16720 or eol:Emtol_0224 or pagh:NIES204_27290 or rha:RHA1_ro08878 or nad:NCTC11293_04798

33. 5'-Nucleotidase (Dump), EC 3.1.3.5
   H2O + dUMP → Deoxyuridine + Phosphate  (cytosol)
   Genes: rpod:E0E05_14695 or ibu:IB211_02953c or bana:BARAN1_0251 or sen:SACE_4720

34. 5,10-Methylenetetrahydrofolate:dUMP C-methyltransferase, EC 2.1.1.45
   5-10-Methylenetetrahydrofolate + dUMP → Dihydrofolate + dTMP  (cytosol)
   Genes: srt:Srot_1992

35. 5'-nucleotidase (dTMP), EC 3.1.3.35, 3.1.3.5
   H2O + dTMP → Thymidine + Phosphate  (cytosol)
   Genes: rpod:E0E05_14695 or ibu:IB211_02953c or bana:BARAN1_0251 or sen:SACE_4720

36. Thymidine:Phosphate Deoxy-Alpha-D-Ribosyltransferase, EC 2.4.2.2, 2.4.2.4
   Phosphate + Thymidine ⇌ deoxyribose-1-phosphate + Thymine  (cytosol)
   Genes: srt:Srot_2152

37. 5-Methylcytosine aminohydrolase, EC 3.5.4.1
   5-Methylcytosine + H2O + H+ ⇌ Thymine + NH3  (cytosol)
   Genes: mll:B1R94_09215

38. dGTP:cytidine 5'-phosphotransferase, EC 2.7.1.48
   dGTP + Cytidine ⇌ CMP + H+ + dGDP  (cytosol)
   Genes: brr:C1N80_08300

39. Cytidine-5'-Monophosphate Phosphohydrolase, EC 3.1.3.5, 3.1.3.91
   H2O + CMP → Cytidine + Phosphate  (cytosol)
   Genes: rpod:E0E05_14695 or ibu:IB211_02953c or bana:BARAN1_0251 or sen:SACE_4720

40. UTP:cytidine 5'-phosphotransferase, EC 2.7.1.48
   UTP + Cytidine ⇌ UDP + CMP + H+  (cytosol)
   Genes: brr:C1N80_08300

41. ATP:cytidine 5'-phosphotransferase, EC 2.7.1.-, 2.7.1.213, 2.7.1.48
   ATP + Cytidine ⇌ ADP + CMP + H+  (cytosol)
   Genes: brr:C1N80_08300

42. GTP:cytidine 5'-phosphotransferase, EC 2.7.1.-, 2.7.1.48
   GTP + Cytidine ⇌ GDP + CMP + H+  (cytosol)
   Genes: brr:C1N80_08300

43. OPRT, EC 2.4.2.10
   Orotidylic acid + PPi + H+ ⇌ Orotate + PRPP  (cytosol)
   Genes: orz:FNH13_00950 or srt:Srot_1611

44. (S)-dihydroorotate:quinone oxidoreductase, EC 1.3.5.2
   S-Dihydroorotate + Chinone ⇌ Orotate + Quinol  (cytosol)
   Genes: srt:Srot_1211

45. (Z)-3-ureidoacrylate-peracid amidohydrolase, EC 3.5.1.-, 3.5.1.110
   (2Z)-3-(carbamoylamino)prop-2-eneperoxoic acid + H2O ⇌ (2Z)-3-aminoprop-2-eneperoxoic acid + Carbamate + H+  (cytosol)
   Genes: vpd:VAPA_1c50090

46. Ureidoacrylate Amidohydrolase, EC 3.5.1.110
   (2Z)-3-(carbamoylamino)prop-2-enoate + H2O → (2Z)-3-aminoprop-2-enoate + H+ + Carbamate  (cytosol)
   Genes: vpd:VAPA_1c50090

47. P1,P4-Bis(5'-Uridyl)-Tetraphosphate Uridylohydrolase, EC 3.6.1.17
   UppppU + H2O → UTP + H+ + UMP  (cytosol)
   Genes: rul:UC8_49690 or tth:TT_C1859

48. CTP synthase, EC 6.3.4.2
   H2O + ATP + L-Glutamine + UTP → ADP + Phosphate + L-Glutamate + CTP + 2 H+  (cytosol)
   Genes: srt:Srot_2546

49. CTP aminohydrolase, EC 3.5.4.13
   H2O + CTP + H+ ⇌ NH3 + UTP  (cytosol)
   Genes: srt:Srot_1225

50. Utp:Ammonia Ligase (Adp-Forming), EC 6.3.4.2
   ATP + NH3 + UTP → ADP + Phosphate + CTP + 2 H+  (cytosol)
   Genes: srt:Srot_2546

51. ATP:CDP phosphotransferase, EC 2.7.4.6
   ATP + CDP ⇌ ADP + CTP  (cytosol)
   Genes: srt:Srot_1757

52. ATP:UDP phosphotransferase, EC 2.7.4.6
   ATP + UDP ⇌ ADP + UTP  (cytosol)
   Genes: srt:Srot_1757

53. CARBPSYN-RXN, EC 6.3.5.5
   H2O + 2 ATP + L-Glutamine + H2CO3 → 2 ADP + Phosphate + L-Glutamate + 2 H+ + Carbamoylphosphate  (cytosol)
   Genes: fsy:FsymDg_3316 or srt:Srot_2313 or haxi:HAALTHF_04080n or srt:Srot_2299

54. ASPCARBTRANS-RXN, EC 2.1.3.2
   Carbamoylphosphate + L-Aspartate → N-Carbamoyl-L-aspartate + Phosphate + H+  (cytosol)
   Genes: srt:Srot_2316

55. Dihydroorotase, EC 3.5.2.3
   H+ + N-Carbamoyl-L-aspartate ⇌ S-Dihydroorotate + H2O  (cytosol)
   Genes: srt:Srot_2315

56. ODCase, EC 4.1.1.23
   H+ + Orotidylic acid → CO2 + UMP  (cytosol)
   Genes: srt:Srot_2298

57. Cytidylate Kinase, EC 2.7.4.14, 2.7.4.25
   ATP + CMP + H+ ⇌ ADP + CDP  (cytosol)
   Genes: srt:Srot_1299

58. Cytosine aminohydrolase, EC 3.5.4.1
   Cytosine + H2O + H+ → NH3 + Uracil  (cytosol)
   Genes: mll:B1R94_09215

59. 3-Hydroxypropionate:Nadp+ Oxidoreductase, EC 1.1.1.-, 1.1.1.298
   Hydracrylic acid + NADP ⇌ NADPH + H+ + 3-Oxopropanoate  (cytosol)
   Genes: cft:CFF04554_0975 or hym:N008_19245 or rqi:C1M55_24905

60. Atp:2'-Deoxy-5-Hydroxymethylcytidine-5'-Diphosphate Phosphotransferase, EC 2.7.4.6
   2'-Deoxy-5-hydroxymethylcytidine-5'-diphosphate + ATP ⇌ 2'-Deoxy-5-hydroxymethylcytidine-5'-triphosphate + ADP  (cytosol)
   Genes: srt:Srot_1757

61. Dihydropyrimidinase, EC 3.5.2.2
   Hydrouracil + H2O ⇌ H+ + 3-Ureidopropanoate  (cytosol)
   Genes: srt:Srot_1578

62. Beta-ureidopropionase, EC 3.5.1.6
   3-Ureidopropanoate + H2O + 2 H+ → CO2 + NH3 + beta-Alanine  (cytosol)
   Genes: srt:Srot_2913

63. 5,6-Dihydrothymine amidohydrolase, EC 3.5.2.2
   Dihydrothymine + H2O ⇌ 3-Ureidoisobutyrate + H+  (cytosol)
   Genes: srt:Srot_1578

64. 3-Ureidoisobutyrate amidohydrolase, EC 3.5.1.6
   3-Ureidoisobutyrate + H2O + 2 H+ → CO2 + NH3 + L-3-Amino-isobutyrate  (cytosol)
   Genes: srt:Srot_2913